Transport, Nuclear in an organism or community that the file does not name
Subsystem of Skeletal Muscle ['T1(81439)'] (ACabbia/tissueModels-distance), a genome-scale metabolic model of an organism or community that the file does not name. It holds 22 reactions.
The model file names no subsystems; reactions are grouped by the subsystem or pathway that their identifiers have in BiGG, VMH, KEGG or MetaCyc, so a group may be only a fragment of its pathway.

- N-acetylneuraminate [cytoplasm] -> N-acetylneuraminate [nucleus]. N-acetylneuraminate nuclear import, no gene assigned.
- CMP-N-acetyl-beta-neuraminate(2-) [nucleus] -> CMP-N-acetyl-beta-neuraminate(2-) [cytoplasm]. CMP-Sia nuclear export, no gene assigned.
- CTP(4-) [cytoplasm] <-> CTP(4-) [nucleus]. CTP diffusion in nucleus, no gene assigned.
- dCTP [cytoplasm] <-> dCTP [nucleus]. dCTP diffusion in nucleus, no gene assigned.
- dTDP(3-) [cytoplasm] <-> dTDP(3-) [nucleus]. dTDP nuclear transport, no gene assigned.
- dTTP(4-) [cytoplasm] <-> dTTP(4-) [nucleus]. dTTP diffusion in nucleus, no gene assigned.
- dUDP(3-) [cytoplasm] <-> dUDP(3-) [nucleus]. dUDP nuclear transport, no gene assigned.
- dUMP(2-) [cytoplasm] <-> dUMP(2-) [nucleus]. dUMP nuclear transport, no gene assigned.
- 2'-deoxyuridine [cytoplasm] <-> 2'-deoxyuridine [nucleus]. deoxyuridine  transport in nucleus, no gene assigned.
- hydrogen peroxide [cytoplasm] <-> hydrogen peroxide [nucleus]. hydrogen peroxide nuclear transport, no gene assigned.
- H2O [nucleus] <-> H2O [cytoplasm]. H2O transport, nuclear, no gene assigned.
- myo-inositol 1,3,4,5,6-pentakisphosphate(10-) [cytoplasm] <-> myo-inositol 1,3,4,5,6-pentakisphosphate(10-) [nucleus]. inositol 1,3,4,5,6-pentakisphosphate nuclear transport (diffusion), no gene assigned.
- myo-inositol hexakisphosphate(12-) [cytoplasm] <-> myo-inositol hexakisphosphate(12-) [nucleus]. inositol hexakisphosphate nuclear transport (diffusion), no gene assigned.
- ammonium [cytoplasm] <-> ammonium [nucleus]. ammonia nuclear transport, no gene assigned.
- superoxide [cytoplasm] <-> superoxide [nucleus]. superoxide anion transport via diffusion (nucleus), no gene assigned.
- dioxygen [cytoplasm] <-> dioxygen [nucleus]. O2 nuclear transport, no gene assigned.
- 1-phosphatidyl-1D-myo-inositol(1-) [cytoplasm] <-> 1-phosphatidyl-1D-myo-inositol(1-) [nucleus]. phosphatidylinositol nuclear transport (diffusion), no gene assigned.
- 1-phosphatidyl-1D-myo-inositol 4,5-bisphosphate [cytoplasm] <-> 1-phosphatidyl-1D-myo-inositol 4,5-bisphosphate [nucleus]. phosphatidylinositol 4,5-bisphosphate nuclear transport (diffusion), no gene assigned.
- 1-phosphatidyl-1D-myo-inositol 4-phosphate(3-) [cytoplasm] <-> 1-phosphatidyl-1D-myo-inositol 4-phosphate(3-) [nucleus]. phosphatidylinositol 4-phosphate nuclear transport (diffusion), no gene assigned.
- phosphate [nucleus] <-> phosphate [cytoplasm]. phosphate transport, nuclear, no gene assigned.
- diphosphate(3-) [cytoplasm] <-> diphosphate(3-) [nucleus]. Transport reaction, no gene assigned.
- gamma-aminobutyric acid [cytoplasm] -> gamma-aminobutyric acid [nucleus]. transport of GABA, no gene assigned.